Alginate biosynthesis in an organism or community that the file does not name
Subsystem of SRR9205911.asm1 (Gibbons-Lab/2021_microbiome_course_data), a genome-scale metabolic model of an organism or community that the file does not name. It holds 4 reactions and 2 genes.
The model file names no subsystems; reactions are grouped by the subsystem or pathway that their identifiers have in BiGG, VMH, KEGG or MetaCyc, so a group may be only a fragment of its pathway.

1. GDP mannose 6 dehydrogenase
   GDP-D-mannose + H2O + 2 NAD+ → GDP D mannuronate + 3 H+ + 2 NADH  (cytosol)
   Genes: k141_68_50

2. Prealginate biosynthesis from KT2440
   5 GDP D mannuronate [cytosol] + H2O [cytosol] → 5 GDP [cytosol] + 5 H+ [periplasm] + Prealginate KT2440 beta 1 4 linked copolymers of beta D mannuronic acid 5 units [periplasm]

3. O Acetylation of Alginate  5 units   acetyl coa dependent
   5 Acetyl-CoA [cytosol] + Prealginate KT2440 beta 1 4 linked copolymers of beta D mannuronic acid 5 units [periplasm] → Alginate 5 units of D mannuronate completelly acetylated [periplasm] + 5 CoA [cytosol]
   Genes: k141_52_67

4. Alginate secretion  AlgE dependent
   Alginate 5 units of D mannuronate completelly acetylated [periplasm] → Alginate 5 units of D mannuronate completelly acetylated [extracellular space]

Genes: k141_52_67, k141_68_50